Alanine and Aspartate Metabolism in Anaerococcus vaginalis PH9
Subsystem of EMBL GEMs Anaerococcus vaginalis PH9, a genome-scale metabolic model of Anaerococcus vaginalis PH9. It holds 3 reactions and 2 genes.
The model file names no subsystems; reactions are grouped by the subsystem or pathway that their identifiers have in BiGG, VMH, KEGG or MetaCyc, so a group may be only a fragment of its pathway.

1. Alanine racemase (ALAR), EC 5.1.1.1
   L-Alanine <-> D-Alanine  (cytosol)
   Genes: WP_019115835.1

2. E L-alanine-alpha-keto acid aminotransferase (ASPTA6), EC 2.6.1.12
   L-Alanine + Oxaloacetate <-> L-Aspartate + Pyruvate  (cytosol)

3. Asparagine synthetase (ASNS2), EC 6.3.1.1
   L-Aspartate + ATP + Ammonium -> AMP + L-Asparagine + H+ + Diphosphate  (cytosol)
   Genes: WP_019116535.1